Shigella_dysenteriae_M131649_SEED_model (yw595/SEED): Purine conversions
Organism: Shigella dysenteriae M131649
34 reactions and 25 genes.

reaction | equation | compartment | EC | gene rule | PMID
rxn00131: AMP phosphoribohydrolase | H2O + AMP <-> ribose-5-phosphate + Adenine | cytosol | 3.2.2.4 | peg.3171 | -
rxn00927: Adenosine ribohydrolase | H2O + Adenosine <-> D-Ribose + Adenine | cytosol | 3.2.2.1 | (peg.1530) or (peg.1731) or (peg.671) or (peg.675) | -
rxn01299: Inosine ribohydrolase | H2O + Inosine <-> D-Ribose + HYXN | cytosol | 3.2.2.1 | (peg.1530) or (peg.1731) or (peg.671) or (peg.675) | -
rxn01226: Guanosine ribohydrolase | H2O + Guanosine <-> D-Ribose + Guanine | cytosol | 3.2.2.1 | (peg.1530) or (peg.1731) or (peg.671) or (peg.675) | -
rxn01545: Xanthosine ribohydrolase | H2O + Xanthosine <-> D-Ribose + XAN | cytosol | 3.2.2.1 | (peg.1530) or (peg.1731) or (peg.671) or (peg.675) | -
rxn01649: Xanthosine:orthophosphate ribosyltransferase | Phosphate + H+ + Xanthosine <-> XAN + Ribose 1-phosphate | cytosol | 2.4.2.-, 2.4.2.1 | (peg.2051) or (peg.2837) | -
rxn01544: XMP:pyrophosphate phosphoribosyltransferase | PRPP + XAN -> PPi + XMP | cytosol | 2.4.2.8 | (peg.1158) or (peg.4323) | -
rxn00917: Xanthosine-5'-phosphate:L-glutamine amido-ligase (AMP-forming) | H2O + ATP + L-Glutamine + XMP -> PPi + AMP + L-Glutamate + H+ + GMP | cytosol | 6.3.5.2 | peg.1265 | -
rxn00837: NADH:guanosine-5'-phosphate oxidoreductase(deaminating) | NADPH + 2 H+ + GMP -> NADP + NH3 + IMP | cytosol | 1.7.1.7 | peg.151 | -
rxn00835: ATP:inosine 5'-phosphotransferase | ATP + Inosine <-> ADP + IMP | cytosol | 2.7.1.73 | peg.1194 | -
rxn00834: IMP:NAD+ oxidoreductase | H2O + NAD + IMP <-> NADH + H+ + XMP | cytosol | 1.1.1.205 | peg.1264 | -
rxn01961: Xanthosine 5'-phosphate phosphohydrolase | H2O + XMP -> Phosphate + H+ + Xanthosine | cytosol | 3.1.3.5 | (peg.1199) or (peg.3617) or (peg.4869) | -
rxn00838: IMP:L-aspartate ligase (GDP-forming) | GTP + L-Aspartate + IMP -> Phosphate + GDP + 2 H+ + Adenylosuccinate | cytosol | 6.3.4.4 | peg.4834 | -
rxn00800: N6-(1,2-Dicarboxyethyl)AMP AMP-lyase | Adenylosuccinate <-> AMP + Fumarate | cytosol | 4.3.2.2 | peg.179 | -
rxn00831: Inosine 5'-monophosphate phosphohydrolase | H2O + IMP -> Phosphate + H+ + Inosine | cytosol | 3.1.3.5 | (peg.1199) or (peg.3617) or (peg.4869) | -
rxn01358: inosine:orthophosphate ribosyltransferase | Phosphate + H+ + Inosine <-> HYXN + Ribose 1-phosphate | cytosol | 2.4.2.15 | (peg.2051) or (peg.2837) | -
rxn01985: Deoxyinosine:orthophosphate ribosyltransferase | Phosphate + H+ + Deoxyinosine <-> HYXN + deoxyribose-1-phosphate | cytosol | 2.4.2.4 | (peg.2051) or (peg.2837) | -
rxn00836: IMP:pyrophosphate phosphoribosyltransferase | PRPP + HYXN -> PPi + IMP | cytosol | 2.4.2.8 | peg.4323 | -
rxn01138: Adenosine:orthophosphate ribosyltransferase | Phosphate + H+ + Adenosine <-> Adenine + Ribose 1-phosphate | cytosol | 2.4.2.1 | (peg.2051) or (peg.2837) | -
rxn00926: Adenine aminohydrolase | H2O + H+ + Adenine -> NH3 + HYXN | cytosol | 3.5.4.2 | peg.3187 | -
rxn00139: AMP:pyrophosphate phosphoribosyltransferase | PRPP + Adenine -> PPi + AMP | cytosol | 2.4.2.8 | peg.1185 | -
rxn01548: guanosine:orthophosphate ribosyltransferase | Phosphate + H+ + Guanosine <-> Guanine + Ribose 1-phosphate | cytosol | 2.4.2.15 | (peg.2051) or (peg.2837) | -
rxn00915: GMP:pyrophosphate phosphoribosyltransferase | PRPP + Guanine -> PPi + GMP | cytosol | 2.4.2.7 | (peg.1158) or (peg.4323) | -
rxn00913: Guanosine 5'-monophosphate phosphohydrolase | H2O + GMP -> Phosphate + H+ + Guanosine | cytosol | 3.1.3.5 | (peg.1199) or (peg.3617) or (peg.4869) | -
rxn00914: ATP:inosine 5'-phosphotransferase | ATP + Guanosine <-> ADP + GMP | cytosol | 2.7.1.73 | peg.1194 | -
rxn00097: ATP:AMP phosphotransferase | ATP + AMP <-> 2 ADP | cytosol | 2.7.4.3 | peg.1190 | -
rxn01445: 2'-Deoxyguanosine 5'-monophosphate phosphohydrolase | H2O + dGMP -> Phosphate + H+ + Deoxyguanosine | cytosol | 3.1.3.5 | (peg.1199) or (peg.3617) or (peg.4869) | -
rxn01352: dGTP triphosphohydrolase | H2O + dGTP <-> H+ + Deoxyguanosine + Triphosphate | cytosol | 3.1.5.1 | (peg.301) or (peg.304) | -
rxn01127: ATP:AMP phosphotransferase | ATP + dAMP <-> ADP + dADP | cytosol | 2.7.4.3 | peg.1190 | -
rxn01507: 2'-Deoxyadenosine 5'-monophosphate phosphohydrolase | H2O + dAMP -> Phosphate + H+ + Deoxyadenosine | cytosol | 3.1.3.5 | (peg.1199) or (peg.3617) or (peg.4869) | -
rxn01858: Deoxyadenosine aminohydrolase | H2O + H+ + Deoxyadenosine -> NH3 + Deoxyinosine | cytosol | 3.5.4.4 | peg.5548 | -
rxn00132: Adenosine 5'-monophosphate phosphohydrolase | H2O + AMP -> Phosphate + H+ + Adenosine | cytosol | 3.1.3.5 | (peg.1199) or (peg.3617) or (peg.4869) | -
rxn01137: Adenosine aminohydrolase | H2O + H+ + Adenosine -> NH3 + Inosine | cytosol | 3.5.4.4 | peg.5548 | -
rxn00237: ATP:nucleoside-diphosphate phosphatransferase | ATP + GDP <-> ADP + GTP | cytosol | 2.7.4.6 | peg.5147 | -